Glycerophospholipid metabolism in Lacticaseibacillus rhamnosus
Subsystem of Lactobacillus rhamnosus strain Lrh26 (Tjmoutinho/Lactobacillus), a genome-scale metabolic model of Lacticaseibacillus rhamnosus. It holds 10 reactions and 9 genes.
The model file names no subsystems; reactions are grouped by the subsystem or pathway that their identifiers have in BiGG, VMH, KEGG or MetaCyc, so a group may be only a fragment of its pathway.

1. sn-Glycero-3-phosphocholine glycerophosphohydrolase, EC 3.1.4.2, 3.1.4.46
   H2O + Glycerophosphocholine → H+ + Glycerol-3-phosphate + Choline  (cytosol)
   Genes: 47715_._142_._peg_._1432 or 47715_._142_._peg_._2555 or 47715_._142_._peg_._417

2. sn-Glycerol-3-phosphate:NADP+ 2-oxidoreductase, EC 1.1.1.94
   NADP + Glycerol-3-phosphate ⇌ NADPH + H+ + Glycerone-phosphate  (cytosol)
   Genes: 47715_._142_._peg_._1867 or 47715_._142_._peg_._1867

3. sn-Glycerol-3-phosphate:NAD+ 2-oxidoreductase, EC 1.1.1.8, 1.1.1.94
   NAD + Glycerol-3-phosphate ⇌ NADH + H+ + Glycerone-phosphate  (cytosol)
   Genes: 47715_._142_._peg_._1867 or 47715_._142_._peg_._1867

4. Acyl-CoA:glycerone-phosphate O-acyltransferase, EC 2.3.1.42
   Glycerone-phosphate + Acyl-CoA ⇌ CoA + Acylglycerone phosphate  (cytosol)
   Genes: 47715_._142_._peg_._1151

5. sn-Glycerol-3-phosphate:(acceptor) 2-oxidoreductase, EC 1.1.5.3, 1.1.99.5
   FAD + H+ + Glycerol-3-phosphate ⇌ Glycerone-phosphate + FADH2  (cytosol)
   Genes: 47715_._142_._peg_._1514

6. sn-Glycero-3-phosphoethanolamine glycerophosphohydrolase, EC 3.1.4.2, 3.1.4.46
   H2O + Glycerophosphoethanolamine ⇌ H+ + Glycerol-3-phosphate + Aminoethanol  (cytosol)
   Genes: 47715_._142_._peg_._1432 or 47715_._142_._peg_._2555 or 47715_._142_._peg_._417

7. CTP:sn-glycerol-3-phosphate cytidylyltransferase, EC 2.7.7.39
   CTP + Glycerol-3-phosphate → PPi + CDPglycerol  (cytosol)

8. ethanolamine ammonia-lyase (acetaldehyde-forming), EC 4.3.1.7
   Aminoethanol ⇌ NH3 + Acetaldehyde  (cytosol)
   Genes: 47715_._142_._peg_._1688

9. ATP:choline phosphotransferase, EC 2.7.1.32
   ATP + Choline ⇌ ADP + H+ + Phosphocholine  (cytosol)
   Genes: 47715_._142_._peg_._2823

10. CTP:ethanolamine-phosphate cytidylyltransferase, EC 2.7.7.14
   CTP + Phosphoethanolamine ⇌ PPi + CDPethanolamine  (cytosol)
   Genes: 47715_._142_._peg_._2812